Pathway: Nitrogen cycle - Yersinia pseudotuberculosis EP2/+
KEGG pathway ypr01310
Organism: Yersinia pseudotuberculosis EP2/+ (Prokaryotes > Bacteria > Enterobacteria > Yersinia)
Genes are placed on KEGG's reference pathway by orthology. The organism may not use every step.
Class: Pathway map

Dissimilatory nitrate reduction, nitrate => ammonia (module M00530, complete in this genome):
1) Nitrate => Nitrite. Nitrite + Acceptor + H2O <=> Nitrate + Reduced acceptor (R00798, EC 1.7.99.-). Catalysed by nitrate reductase (cytochrome): napA (BZ20_3447); nitrate reductase (cytochrome), electron transfer subunit: BZ20_3448. Alternatively: 2 Ferrocytochrome + Nitrate <=> 2 Ferricytochrome + Nitrite + H2O (R03071, EC 1.9.6.1). Catalysed by nitrate reductase (cytochrome): napA.
2) Nitrite => Ammonia. Ammonia + 3 NAD+ + 2 H2O <=> Nitrite + 3 NADH + 3 H+ (R00787, EC 1.7.1.15). Catalysed by nitrite reductase (NADH) large subunit: nirB (BZ20_2355); nitrite reductase (NADH) small subunit: nirD (BZ20_2354).

Modules complete in this genome:
* Dissimilatory nitrate reduction, nitrate => ammonia (M00530)
